Pyruvate metabolism in Caenorhabditis elegans
Subsystem of Caenorhabditis_elegans_metabolic_network_model_iCEL1273 (ImNotaGit/MTA), a genome-scale metabolic model of Caenorhabditis elegans. It holds 9 reactions and 6 genes.

reaction | equation | compartment | EC | gene rule | PMID
RC02531: Lactaldehyde:NAD+ 1-oxidoreductase | D-Lactaldehyde + Nicotinamide adenine dinucleotide ⇌ Methylglyoxal + Nicotinamide adenine dinucleotide - reduced + H+ | cytosol | - | Y39G8B.1 | -
RC00199: ATP:pyruvate,water phosphotransferase | ATP + Pyruvate + H2O → AMP + Phosphoenolpyruvate + Phosphate + 2 H+ | cytosol | - | T21C9.6 | -
RM00216: (S)-Malate:NADP+ oxidoreductase(oxaloacetate-decarboxylating) | L-Malate + Nicotinamide adenine dinucleotide phosphate → Pyruvate + CO2 + Nicotinamide adenine dinucleotide phosphate - reduced | mitochondria | - | men-1 | -
RM00199: ATP:pyruvate,water phosphotransferase | ATP + Pyruvate + H2O → AMP + Phosphoenolpyruvate + Phosphate + 2 H+ | mitochondria | - | T21C9.6 | -
RCC0131: methylglyoxal synthase | Glyceraldehyde 3-phosphate → Methylglyoxal + Phosphate | cytosol | - | unknown gene | -
RC01016: methylglyoxal synthase | Dihydroxyacetone phosphate → Methylglyoxal + Phosphate | cytosol | - | unknown gene | -
RM01736: (R)-S-Lactoylglutathione hydrolase | (R)-S-Lactoylglutathione + H2O → Reduced glutathione + D-Lactate + H+ | mitochondria | - | Y17G7B.3 | -
RM02530: glyoxalase-1 | Reduced glutathione + Methylglyoxal ⇌ (R)-S-Lactoylglutathione | mitochondria | - | glod-4 | -
RM00197: (R)-Lactate:ferricytochrome-c 2-oxidoreductase | D-Lactate + 2 Ferricytochrome c → Pyruvate + 2 Ferrocytochrome C + 2 H+ | mitochondria | - | F32D8.12 | -

Genes: Y39G8B.1, Y17G7B.3, F32D8.12, T21C9.6, men-1, glod-4